One subsystem of E_coli_UTI89 (behzadk/ParaGEM), a genome-scale metabolic model of an organism or community that the file does not name: 3 reactions and 4 genes.
The model file names no subsystems; reactions are grouped by the subsystem or pathway that their identifiers have in BiGG, VMH, KEGG or MetaCyc, so a group may be only a fragment of its pathway.

- H2O + NMN → Phosphate + N Ribosylnicotinamide C11H15N2O5 in the cytosol. Nicotinamide ribonucleotide phosphohydrolase (EC 3.1.3.5), encoded by ABE06216_1 or ABE09939_1 or ABE09940_1 or ABE09942_1.
- H+ + Nicotinate + Alpha-D-Ribose 1-phosphate → Phosphate + Nicotinate D-ribonucleoside in the cytosol. Nucleotide phosphatase (EC 2.4.2.1), no gene assigned.
- ATP + Nicotinate D-ribonucleoside → ADP + H+ + Nicotinate D-ribonucleotide in the cytosol. Nicotinate D-ribonucleotide synthase (ATP) (EC 2.7.1.173), encoded by ABE06216_1 or ABE09939_1 or ABE09940_1 or ABE09942_1.

Genes: ABE06216_1, ABE09939_1, ABE09940_1, ABE09942_1

Subsystem: NAD Metabolism